Path2Models BMID000000140547: Lysine degradation
Organism: Prosthecochloris aestuarii (strain DSM 271 / SK 413)
5 reactions and 3 genes.
The model assigns no subsystems; reactions are grouped by the KEGG pathway of their KEGG reaction, so a group may be only a fragment of its pathway. Arrows are two-way because the pipeline did not curate directions.

reaction | equation | compartment | EC | gene rule | PMID
MNXR3345_i: L-Lysine 2,3-aminomutase | L-lysinium(1+) <=> (3S)-3,6-diammoniohexanoate | intracellular | 5.4.3.2 | Paes_0802 or MetaCyc_GHUT_827_MONOMER | -
MNXR6765_i: (3S)-3,6-Diaminohexanoate 5,6-aminomutase | (3S)-3,6-diammoniohexanoate <=> (3S,5S)-3,5-diammoniohexanoate | intracellular | 5.4.3.3 | - | -
MNXR7279_i: L-erythro-3,5-diaminohexanoate:NAD+ oxidoreductase (deaminating) | H(+) + NADH(2-) + NH4(+) + (5S)-5-amino-3-oxohexanoic acid zwitterion <=> (3S,5S)-3,5-diammoniohexanoate + H2O + NAD(+) | intracellular | 1.4.1.11, 1.4.1.- | - | -
MNXR6959_i: 4-Trimethylammoniobutanal:NAD+ 1-oxidoreductase | H2O + NAD(+) + 4-trimethylammoniobutanal <=> 2 H(+) + NADH(2-) + 4-(trimethylammonio)butanoate | intracellular | 1.2.1.3, 1.2.1.47 | Paes_1918 | -
MNXR8615_i: L-3-Aminobutyryl-CoA ammonia-lyase | NH4(+) + crotonoyl-CoA(4-) <=> L-3-aminobutanoyl-CoA(3-) | intracellular | 4.3.1.14 | - | -